Organism: Homo sapiens
Category: Metabolite Pathway / Metabolic

## Description
A triglyceride (TG, triacylglycerol, TAG, or triacylglyceride) is an ester derived from glycerol and three fatty acids. Triglycerides are the main constituents of body fat in humans and other animals, as well as vegetable fat. They are also present in the blood to enable the bidirectional transference of adipose fat and blood glucose from the liver, and are a major component of human skin oils. (Wikipedia) De novo biosynthesis of triglycerides is also known as the phosphatidic acid pathway, and it is mainly associated with the liver and adipose tissue. All membrane-localized enzymes are coloured dark green in the image. First, dihydroxyacetone phosphate (or glycerone phosphate) from glycolysis is used by the cytosolic enzyme glycerol-3-phosphate dehydrogenase [NAD(+)] to synthesize sn-glycerol 3-phosphate. Second, the mitochondrial outer membrane enzyme glycerol-3-phosphate acyltransferase esterifies an acyl-group to the sn-1 position of sn-glycerol 3-phosphate to form 1-acyl-sn-glycerol 3-phosphate (lysophosphatidic acid or LPA). The next three steps are localized to the endoplasmic reticulum membrane. The enzyme 1-acyl-sn-glycerol-3-phosphate acyltransferase converts LPA into phosphatidic acid (1,2-diacyl-sn-glycerol 3-phosphate) by esterifying an acyl-group to the sn-2 position of the glycerol backbone. Next, magnesium-dependent phosphatidate phosphatase catalyzes the conversion of phosphatidic acid into diacylglycerol. Last, the enzyme diacylglycerol O-acyltransferase synthesizes triacylglycerol from diacylglycerol and a fatty acyl-CoA.

## Reactions and transport
1. NADH + Dihydroxyacetone phosphate + Hydrogen Ion => NAD + Glycerol 3-phosphate; catalyst: Glycerol-3-phosphate dehydrogenase [NAD(+)], cytoplasmic (GPD1)
2. Glycerol 3-phosphate + Erucoyl-CoA => Coenzyme A + LPA(22:1(13Z)/0:0); catalyst: Glycerol-3-phosphate acyltransferase 1, mitochondrial (GPAM)
3. LPA(22:1(13Z)/0:0) + Eicosatetraenoyl-CoA => Coenzyme A + PA(22:1(13Z)/20:4(8Z,11Z,14Z,17Z)); catalyst: 1-acyl-sn-glycerol-3-phosphate acyltransferase alpha (AGPAT1)
4. PA(22:1(13Z)/20:4(8Z,11Z,14Z,17Z)) + Water => DG(22:1(13Z)/20:4(8Z,11Z,14Z,17Z)/0:0) + Phosphate; catalyst: Phosphatidate phosphatase LPIN1 (LPIN1)
5. Clupanodonoyl-CoA + DG(22:1(13Z)/20:4(8Z,11Z,14Z,17Z)/0:0) => Coenzyme A + TG(22:1(13Z)/20:4(8Z,11Z,14Z,17Z)/22:5(7Z,10Z,13Z,16Z,19Z)); catalyst: Diacylglycerol O-acyltransferase 1 (DGAT1)

## Linked pathways
Glycolysis via Dihydroxyacetone phosphate

## Proteins
Glycerol-3-phosphate acyltransferase 1, mitochondrial (GPAM, Q9HCL2); Glycerol-3-phosphate dehydrogenase [NAD(+)], cytoplasmic (GPD1, P21695); 1-acyl-sn-glycerol-3-phosphate acyltransferase alpha (AGPAT1, Q99943); Diacylglycerol O-acyltransferase 1 (DGAT1, O75907); Phosphatidate phosphatase LPIN1 (LPIN1, Q14693)

## Metabolites
Clupanodonoyl-CoA; Coenzyme A; DG(22:1(13Z)/20:4(8Z,11Z,14Z,17Z)/0:0); Dihydroxyacetone phosphate; Eicosatetraenoyl-CoA; Erucoyl-CoA; Glycerol 3-phosphate; Hydrogen Ion; LPA(22:1(13Z)/0:0); NAD; NADH; PA(22:1(13Z)/20:4(8Z,11Z,14Z,17Z)); Phosphate; TG(22:1(13Z)/20:4(8Z,11Z,14Z,17Z)/22:5(7Z,10Z,13Z,16Z,19Z)); Water

## References
PMID 18238778, PMID 21873652, PMID 16214399, PMID 8944226, PMID 24549054, PMID 7772607, PMID 14702039, PMID 17974005

Pathway: De Novo Triacylglycerol Biosynthesis TG(22:1(13Z)/20:4(8Z,11Z,14Z,17Z)/22:5(7Z,10Z,13Z,16Z,19Z)) (SMP0023733, PW024608)